One subsystem of Listeria_monocytogenes_SLCC_7179 (opencobra/cobratoolbox), a genome-scale metabolic model of Listeria monocytogenes: 11 reactions and 6 genes.

reaction | equation | compartment | EC | gene rule | PMID
dCMP deaminase | H2O + H+ + dCMP <=> Ammonium + dUMP | cytosol | 3.5.4.12 | 879090.7.peg.1458 | -
5'-nucleotidase (dUMP) | H2O + dUMP => phosphate + Deoxyuridine | cytosol | 3.1.3.5, 3.1.3.89 | 879090.7.peg.301 or 879090.7.peg.131 | -
dUTP diphosphatase | H2O + dUTP => H+ + Diphosphate + dUMP | cytosol | 3.6.1.-, 3.6.1.23, 3.6.1.9 | 879090.7.peg.1668 | -
5'-nucleotidase (UMP) | H2O + UMP => phosphate + Uridine | cytosol | 3.1.3.5 | 879090.7.peg.301 or 879090.7.peg.131 | -
pyrimidine-nucleoside phosphorylase (uracil) | phosphate + Uridine <=> uracil + alpha-D-Ribose 1-phosphate | cytosol | 2.4.2.2, 2.4.2.3 | 879090.7.peg.1970 | -
pyrimidine nucleoside phosphorylase cytosine | cytosine + alpha-D-Ribose 1-phosphate <=> phosphate + Cytidine | cytosol | - | 879090.7.peg.1970 | -
cytidine deaminase | H2O + H+ + Cytidine => Ammonium + Uridine | cytosol | 3.5.4.5 | 879090.7.peg.1437 | -
5'-nucleotidase (dCMP) | H2O + dCMP => phosphate + Deoxycytidine | cytosol | 3.1.3.5, 3.1.3.89 | 879090.7.peg.301 or 879090.7.peg.131 | -
deoxycytidine deaminase | H2O + H+ + Deoxycytidine => Ammonium + Deoxyuridine | cytosol | 3.5.4.5 | 879090.7.peg.1437 | -
5'-nucleotidase (CMP) | H2O + CMP => phosphate + Cytidine | cytosol | 3.1.3.5, 3.1.3.91 | 879090.7.peg.301 or 879090.7.peg.131 | -
5'-nucleotidase (dTMP) | H2O + dTMP => phosphate + Thymidine | cytosol | 3.1.3.35, 3.1.3.5, 3.1.3.89 | 879090.7.peg.301 or 879090.7.peg.131 | -

Subsystem: Pyrimidine catabolism